Organism: Mus musculus
Category: Metabolic
Propagated by homology from PW017364

Description:
A triglyceride (TG, triacylglycerol, TAG, or triacylglyceride) is an ester derived from glycerol and three fatty acids. Triglycerides are the main constituents of body fat in humans and other animals, as well as vegetable fat. They are also present in the blood to enable the bidirectional transference of adipose fat and blood glucose from the liver, and are a major component of human skin oils (Wikipedia). De novo biosynthesis of triglycerides is also known as the phosphatidic acid pathway, and it is mainly associated with the liver and adipose tissue. All membrane-localized enzymes are coloured dark green in the image. First, dihydroxyacetone phosphate (or glycerone phosphate) from glycolysis is used by the cytosolic enzyme glycerol-3-phosphate dehydrogenase [NAD(+)] to synthesize sn-glycerol 3-phosphate. Second, the mitochondrial outer membrane enzyme glycerol-3-phosphate acyltransferase esterifies an acyl-group to the sn-1 position of sn-glycerol 3-phosphate to form 1-acyl-sn-glycerol 3-phosphate (lysophosphatidic acid or LPA). The next three steps are localized to the endoplasmic reticulum membrane. The enzyme 1-acyl-sn-glycerol-3-phosphate acyltransferase converts LPA into phosphatidic acid (1,2-diacyl-sn-glycerol 3-phosphate) by esterifying an acyl-group to the sn-2 position of the glycerol backbone. Next, magnesium-dependent phosphatidate phosphatase catalyzes the conversion of phosphatidic acid into diacylglycerol. Last, the enzyme diacylglycerol O-acyltransferase synthesizes triacylglycerol from diacylglycerol and a fatty acyl-CoA.

Reactions and transport:
1. NADH + Dihydroxyacetone phosphate + Hydrogen Ion => NAD + Glycerol 3-phosphate; enzyme: Glycerol-3-phosphate dehydrogenase [NAD(+)], cytoplasmic (Gpd1)
2. Tetradecanoyl-CoA + Glycerol 3-phosphate => Coenzyme A + LPA(14:0/0:0); enzyme: Glycerol-3-phosphate acyltransferase 1, mitochondrial (Gpam)
3. Transport: LPA(14:0/0:0) [Mitochondrial Outer Membrane] => LPA(14:0/0:0) [Endoplasmic Reticulum Membrane]
4. Oleoyl-CoA + LPA(14:0/0:0) => Coenzyme A + PA(14:0/18:1(9Z)); enzyme: 1-acyl-sn-glycerol-3-phosphate acyltransferase beta (Agpat2)
5. Water + PA(14:0/18:1(9Z)) => DG(14:0/18:1(9Z)/0:0) + Phosphate; enzyme: Phosphatidate phosphatase LPIN1 (Lpin1)
6. Clupanodonoyl-CoA + DG(14:0/18:1(9Z)/0:0) => Coenzyme A + TG(14:0/18:1(9Z)/22:5(7Z,10Z,13Z,16Z,19Z)); enzyme: Diacylglycerol O-acyltransferase 1 (Dgat1)

Linked pathways:
Glycolysis via Dihydroxyacetone phosphate

Proteins:
Diacylglycerol O-acyltransferase 1 (Dgat1, Q9Z2A7); Glycerol-3-phosphate acyltransferase 1, mitochondrial (Gpam, Q61586); Phosphatidate phosphatase LPIN1 (Lpin1, Q91ZP3); 1-acyl-sn-glycerol-3-phosphate acyltransferase beta (Agpat2, Q8K3K7); Glycerol-3-phosphate dehydrogenase [NAD(+)], cytoplasmic (Gpd1, P13707)

Metabolites:
Clupanodonoyl-CoA; Coenzyme A; DG(14:0/18:1(9Z)/0:0); Dihydroxyacetone phosphate; Glycerol 3-phosphate; Hydrogen Ion; LPA(14:0/0:0); NAD; NADH; Oleoyl-CoA; PA(14:0/18:1(9Z)); Phosphate; TG(14:0/18:1(9Z)/22:5(7Z,10Z,13Z,16Z,19Z)); Tetradecanoyl-CoA; Water

References:
PMID 8944226

Pathway: De Novo Triacylglycerol Biosynthesis TG(14:0/18:1(9Z)/22:5(7Z,10Z,13Z,16Z,19Z)) (SMP0064101, PW065111)